Glycine, serine, alanine, and threonine metabolism in Bacillus thuringiensis serovar thuringiensis str. T01001
Subsystem of AGORA 1.03 Bacillus thuringiensis serovar thuringiensis str. T01001, a genome-scale metabolic model of Bacillus thuringiensis serovar thuringiensis str. T01001. It holds 23 reactions and 30 genes.

1. aspartate kinase, irreversible (ASPKi)
   L-aspartate(1-) + ATP → 4-Phospho-L-aspartate + ADP  (cytosol)
   Genes: 527025.3.peg.3411 or 527025.3.peg.5413

2. aspartate-semialdehyde dehydrogenase (ASAD), EC 1.2.1.11
   L-Aspartate 4-semialdehyde + NADP+ + phosphate ⇌ 4-Phospho-L-aspartate + H+ + NADPH  (cytosol)
   Genes: 527025.3.peg.3999 or 527025.3.peg.5412

3. choline dehydrogenase (CHOLD), EC 1.1.1, 1.1.1.1
   Choline + NAD+ → betaine aldehyde + H+ + NADH  (cytosol)
   Genes: g.2101.peg.3492 or g.2101.peg.5153 or g.2101.peg.3235

4. pro-D[c]:oxygen oxidoreductase (deaminating) (D_PROHOX)
   O2 + D-proline → 1-pyrroline-2-carboxylate + Hydrogen peroxide + H+  (cytosol)
   Genes: g.2101.peg.3248

5. glycerate dehydrogenase (GLYD)
   H+ + 3-hydroxypyruvate + NADH ⇌ D-glycerate + NAD+  (cytosol)
   Genes: (g.2101.peg.1270 or g.2101.peg.2298) or (g.2101.peg.2298 or g.2101.peg.1270) or (g.2101.peg.1270 or g.2101.peg.2298)

6. Glycerate dehydrogenase (NADP) (GLYDy)
   H+ + 3-hydroxypyruvate + NADPH ⇌ D-glycerate + NADP+  (cytosol)
   Genes: (g.2101.peg.2298 or g.2101.peg.1270) or (g.2101.peg.1270 or g.2101.peg.2298)

7. homoserine dehydrogenase (NADH) (HSDx)
   L-homoserine + NAD+ ⇌ L-Aspartate 4-semialdehyde + H+ + NADH  (cytosol)
   Genes: 527025.3.peg.3554 or 527025.3.peg.4165 or 527025.3.peg.699

8. homoserine dehydrogenase (NADPH) (HSDy), EC 1.1.1.3
   L-homoserine + NADP+ ⇌ L-Aspartate 4-semialdehyde + H+ + NADPH  (cytosol)
   Genes: 527025.3.peg.3554 or 527025.3.peg.4165 or 527025.3.peg.699

9. homoserine kinase (HSK), EC 2.7.1.39
   ATP + L-homoserine → ADP + H+ + O-phosphonato-L-homoserine(2-)  (cytosol)
   Genes: 527025.3.peg.3552

10. Threonine Synthase (THRS), EC 4.2.3.1
   H2O + O-phosphonato-L-homoserine(2-) → phosphate + L-threonine  (cytosol)
   Genes: 527025.3.peg.3553

11. L-threonine dehydrogenase (THRD), EC 1.1.1.103
   NAD+ + L-threonine → L-2-amino-3-oxobutanoic acid + H+ + NADH  (cytosol)
   Genes: 527025.3.peg.2076

12. glycine C-acetyltransferase (GLYAT), EC 2.3.1.29, 2.3.1.37
   Acetyl-CoA + Glycine ⇌ L-2-amino-3-oxobutanoic acid + CoA  (cytosol)
   Genes: 527025.3.peg.2075

13. L-Threonine Deaminase (THRD_L), EC 4.3.1.19
   L-threonine → 2-Oxobutanoate + Ammonium  (cytosol)
   Genes: 527025.3.peg.3445 or 527025.3.peg.4025

14. 3-Phospho-D-glycerateNAD+ 2-oxidoreductase (PGCDr)
   3-Phospho-D-glycerate + NAD+ ⇌ 3-phosphonatooxypyruvate(3-) + H+ + NADH  (cytosol)
   Genes: 527025.3.peg.4908

15. Phosphoserine Transaminase (PSERT), EC 2.6.1.52
   3-phosphonatooxypyruvate(3-) + L-glutamate(1-) → 2-Oxoglutarate + O-Phospho-L-serine  (cytosol)
   Genes: 527025.3.peg.4907

16. Phosphoserine Phosphatase (L-Serine) (PSP_L), EC 3.1.3.3
   H2O + O-Phospho-L-serine → phosphate + L-serine  (cytosol)

17. L-Serine hydro-lyase (adding homocysteine) (CYSTS2)
   Hydrogen sulfide + L-serine → L-cysteine + H2O  (cytosol)
   Genes: g.2101.peg.5427

18. Glycine Hydroxymethyltransferase, Reversible (GHMT2r), EC 2.1.2.1
   L-serine + 5,6,7,8-Tetrahydrofolate ⇌ Glycine + H2O + 5,10-Methylenetetrahydrofolate  (cytosol)
   Genes: 527025.3.peg.552

19. glycine-cleavage complex (GCCa), EC 1.4.4.2
   Glycine + H+ + Lipoylprotein → S-Aminomethyldihydrolipoylprotein + CO2  (cytosol)
   Genes: g.2101.peg.5049 or g.2101.peg.5579

20. glycine cleavage complex (GCCb), EC 2.1.2.10
   S-Aminomethyldihydrolipoylprotein + 5,6,7,8-Tetrahydrofolate → Dihydrolipolprotein + 5,10-Methylenetetrahydrofolate + Ammonium  (cytosol)
   Genes: (g.2101.peg.5299 and g.2101.peg.2131) or g.2101.peg.6134

21. glycine-cleavage complex (GCCc), EC 1.8.1.4
   Dihydrolipolprotein + NAD+ → H+ + Lipoylprotein + NADH  (cytosol)
   Genes: (g.2101.peg.2131 and unknown gene) or (g.2101.peg.2131 and g.2101.peg.5579 and g.2101.peg.5049)

22. sarcosine oxidase (SARCOX), EC 1.5.3.1
   H2O + O2 + Sarcosine → formaldehyde + Glycine + Hydrogen peroxide  (cytosol)
   Genes: g.2101.peg.3601 and unknown gene

23. d_Serine deaminase (SERD_D), EC 4.3.1.18
   D-serine → Ammonium + pyruvate  (cytosol)
   Genes: g.2101.peg.2992